One subsystem of SRR9219911.asm1 (Gibbons-Lab/2021_microbiome_course_data), a genome-scale metabolic model of an organism or community that the file does not name: 30 reactions and 33 genes.
The model file names no subsystems; reactions are grouped by the subsystem or pathway that their identifiers have in BiGG, VMH, KEGG or MetaCyc, so a group may be only a fragment of its pathway.

reaction | equation | compartment | EC | gene rule | PMID
Phosphoribosylaminoimidazole carboxylase (mutase rxn) | 5-amino-1-(5-phospho-D-ribosyl)imidazole-4-carboxylate <-> 5-phosphoribosyl-5-carboxyaminoimidazole | cytosol | 5.4.99.18 | k141_17_118 or k141_17_120 or k141_17_71 | -
Aspartate carbamoyltransferase | L-Aspartate + Carbamoyl phosphate -> N-Carbamoyl-L-aspartate + H+ + Phosphate | cytosol | 2.1.3.2 | k141_17_186 or k141_17_187 or k141_17_189 or (k141_17_186 and k141_17_187) | -
Dihydroorotase | (S)-Dihydroorotate + H2O <-> N-Carbamoyl-L-aspartate + H+ | cytosol | 3.5.2.3 | k141_17_186 or k141_17_187 or k141_19_2 | -
CTP synthase (glutamine) | ATP + L-Glutamine + H2O + UTP -> ADP + CTP + L-Glutamate + 2 H+ + Phosphate | cytosol | 6.3.4.2 | k141_21_74 | -
Dihydoorotic acid dehydrogenase (quinone8) | (S)-Dihydroorotate + Ubiquinone-8 -> Orotate + Ubiquinol-8 | cytosol | - | k141_17_190 or k141_17_191 or (k141_16_16 and k141_17_190) or (k141_17_190 and k141_17_191) | -
Orotate phosphoribosyltransferase | Orotidine 5'-phosphate + Diphosphate <-> Orotate + 5-Phospho-alpha-D-ribose 1-diphosphate | cytosol | 2.4.2.10 | k141_17_193 | -
Glutamine phosphoribosyldiphosphate amidotransferase | L-Glutamine + H2O + 5-Phospho-alpha-D-ribose 1-diphosphate -> L-Glutamate + Diphosphate + 5-Phospho-beta-D-ribosylamine | cytosol | 2.4.2.14 | k141_17_124 | -
Phosphoribosylglycinamide synthase | ATP + Glycine + 5-Phospho-beta-D-ribosylamine <-> ADP + N1-(5-Phospho-D-ribosyl)glycinamide + H+ + Phosphate | cytosol | 6.3.4.13 | k141_17_125 or k141_17_128 | -
Phosphoribosylglycinamide formyltransferase | 10-Formyltetrahydrofolate + N1-(5-Phospho-D-ribosyl)glycinamide <-> N2-Formyl-N1-(5-phospho-D-ribosyl)glycinamide + H+ + 5,6,7,8-Tetrahydrofolate | cytosol | 2.1.2.2 | k141_17_125 or k141_17_126 or k141_17_128 | -
Phosphoribosylformylglycinamidine synthase | ATP + N2-Formyl-N1-(5-phospho-D-ribosyl)glycinamide + L-Glutamine + H2O -> ADP + 2-(Formamido)-N1-(5-phospho-D-ribosyl)acetamidine + L-Glutamate + 2 H+ + Phosphate | cytosol | 6.3.5.3 | k141_17_122 or k141_17_123 or (k141_17_122 and k141_17_123) | -
Phosphoribosylaminoimidazole synthase | ATP + 2-(Formamido)-N1-(5-phospho-D-ribosyl)acetamidine -> ADP + 5-amino-1-(5-phospho-D-ribosyl)imidazole + H+ + Phosphate | cytosol | 6.3.3.1 | k141_17_125 or k141_17_128 | -
Phosphoribosylaminoimidazole carboxylase | 5-amino-1-(5-phospho-D-ribosyl)imidazole + ATP + Bicarbonate -> 5-phosphoribosyl-5-carboxyaminoimidazole + ADP + H+ + Phosphate | cytosol | 6.3.4.18 | k141_17_118 or k141_17_119 or k141_17_120 or k141_17_71 | -
Phosphoribosylaminoimidazolecarboxamide formyltransferase | 10-Formyltetrahydrofolate + 5-Amino-1-(5-Phospho-D-ribosyl)imidazole-4-carboxamide <-> 5-Formamido-1-(5-phospho-D-ribosyl)imidazole-4-carboxamide + 5,6,7,8-Tetrahydrofolate | cytosol | 2.1.2.3 | k141_17_127 | -
IMP cyclohydrolase | H2O + IMP <-> 5-Formamido-1-(5-phospho-D-ribosyl)imidazole-4-carboxamide | cytosol | 2.1.2.3, 3.5.4.10 | k141_17_127 | -
GAR transformylase-T | ATP + Formate + N1-(5-Phospho-D-ribosyl)glycinamide -> ADP + N2-Formyl-N1-(5-phospho-D-ribosyl)glycinamide + H+ + Phosphate | cytosol | 2.1.2.- | k141_17_126 | -
Dihydroorotic acid (menaquinone-8) | (S)-Dihydroorotate + Menaquinone 8 -> Menaquinol 8 + Orotate | cytosol | - | k141_17_191 or (k141_17_190 and k141_17_191) | -
Dihydoorotic acid dehydrogenase  irreversible | (S)-Dihydroorotate + O2 -> Hydrogen peroxide + Orotate | cytosol | 1.3.99.11 | k141_16_16 or (k141_17_190 and k141_17_191) | -
Orotidine-5'-phosphate decarboxylase | H+ + Orotidine 5'-phosphate -> CO2 + UMP | cytosol | 4.1.1.23 | k141_17_192 or k141_17_193 | -
Phosphoribosylaminoimidazolesuccinocarboxamide synthase | 5-amino-1-(5-phospho-D-ribosyl)imidazole-4-carboxylate + L-Aspartate + ATP -> (S)-2-[5-Amino-1-(5-phospho-D-ribosyl)imidazole-4-carboxamido]succinate + ADP + H+ + Phosphate | cytosol | 6.3.2.6 | k141_17_120 | -
Adenylosuccinate lyase | (S)-2-[5-Amino-1-(5-phospho-D-ribosyl)imidazole-4-carboxamido]succinate <-> 5-Amino-1-(5-Phospho-D-ribosyl)imidazole-4-carboxamide + Fumarate | cytosol | 4.3.2.2 | k141_35_132 | -
Adenylsuccinate lyase | N6-(1,2-Dicarboxyethyl)-AMP <-> AMP + Fumarate | cytosol | 4.3.2.2 | k141_35_132 | -
Fumarate dependent DHORD | (S)-Dihydroorotate + Fumarate -> Orotate + Succinate | cytosol | 1.3.98.1 | k141_16_16 | -
YUMP synthetase | Alpha-D-Ribose 5-phosphate + Uracil <-> H2O + Pseudouridine 5 phosphate | cytosol | - | k141_16_200 or k141_21_214 or k141_24_26 or (k141_16_191 and k141_17_183 and k141_17_355) | -
MNXR70450 | H2O + NAD+ + Uracil <-> Barbiturate + H+ + NADH | cytosol | - | - | -
Adenylosuccinate synthase | L-Aspartate + GTP + IMP -> N6-(1,2-Dicarboxyethyl)-AMP + GDP + 2 H+ + Phosphate | cytosol | 6.3.4.4 | k141_22_2 | -
Guanylate kinase  GMPdATP | DATP + GMP <-> DADP + GDP | cytosol | 2.7.4.8 | k141_15_100 | -
GMP reductase | GMP + 2 H+ + NADPH -> IMP + NADP+ + Ammonium | cytosol | 1.7.1.7 | k141_35_194 | -
IMP dehydrogenase | H2O + IMP + NAD+ -> H+ + NADH + Xanthosine 5'-phosphate | cytosol | 1.1.1.205 | k141_22_53 | -
GMP synthase | ATP + Ammonium + Xanthosine 5'-phosphate -> AMP + GMP + 2 H+ + Diphosphate | cytosol | 6.3.5.2 | k141_24_92 | -
GMP synthase | ATP + L-Glutamine + H2O + Xanthosine 5'-phosphate -> AMP + L-Glutamate + GMP + 2 H+ + Diphosphate | cytosol | 6.3.5.2 | k141_24_92 | -

Subsystem: Purine and Pyrimidine Biosynthesis